Phenylobacterium-zucineum (paromita98/RECONSTRUCTION-OF-GENOME-SCALE-METABOLIC-MODEL): glucosylglycerol biosynthesis
Organism: Phenylobacterium zucineum
8 reactions and 3 genes.

- H+ + NADH + Glycerone-phosphate → NAD + Glycerol-3-phosphate in the cytosol. sn-Glycerol-3-phosphate:NAD+ 2-oxidoreductase (EC 1.1.1.94), encoded by NC_011144_1_3856386_3857354. KEGG R00842; MetaNetX MNXR99876.
- H+ + Glycerol-3-phosphate + ADPglucose ⇌ ADP + 2-(beta-D-Glucosyl)-sn-glycerol 3-phosphate in the cytosol. ADP-glucose:sn-glycerol-3-phosphate 2-b-D-glucosyltransferase (EC 2.4.1.213), encoded by NC_011144_1_2035263_2033878 or NC_011144_1_3693638_3695071.
- H+ + NADPH + Glycerone-phosphate → NADP + Glycerol-3-phosphate in the cytosol. sn-Glycerol-3-phosphate:NADP+ 2-oxidoreductase (EC 1.1.1.94), encoded by NC_011144_1_3856386_3857354. KEGG R00844; MetaNetX MNXR99877.
- Glucose-1-phosphate ⇌ D-glucose-6-phosphate in the cytosol. alpha-D-Glucose 1-phosphate 1,6-phosphomutase (EC 5.4.2.2, 2.7.5.1), no gene assigned. KEGG R08639; MetaNetX MNXR102548.
- Ribose 1-phosphate ⇌ ribose-5-phosphate in the cytosol. D-Ribose 1,5-phosphomutase (EC 5.4.2.2, 2.7.5.1), no gene assigned. MetaNetX MNXR106810.
- alpha-D-Hexose 1-phosphate ⇌ alpha-D-Hexose 6-phosphate in the cytosol. alpha-D-Hexose 1-phosphate 1,6-phosphomutase (EC 5.4.2.2, 2.7.5.1), no gene assigned. KEGG R03319; MetaNetX MNXR108091.
- Glucose-1-phosphate ⇌ beta-D-Glucose 6-phosphate in the cytosol. alpha-D-glucose 1,6-phosphomutase (EC 5.4.2.2, 2.7.5.1), no gene assigned.
- Ribose 1-phosphate ⇌ alpha-D-Ribose 5-phosphate in the cytosol. D-Ribose 1,5-phosphomutase (EC 5.4.2.2, 2.7.5.1), no gene assigned.

Genes: NC_011144_1_3856386_3857354, NC_011144_1_2035263_2033878, NC_011144_1_3693638_3695071